4-chlorocatechol degradation in an organism or community that the file does not name
Subsystem of filtered-Reactions.tbl (DriesClose/Validation-PaRMMoSaHN), a genome-scale metabolic model of an organism or community that the file does not name. It holds 3 reactions and 1 gene.

- H+ + NADH + Maleylacetate => NAD + 3-Oxoadipate in the cytosol. 3-oxoadipate:NAD+ oxidoreductase (EC 1.3.1.32), encoded by OCPOBL_13455. KEGG R02988; MetaNetX MNXR107871.
- H+ + NADPH + Maleylacetate => NADP + 3-Oxoadipate in the cytosol. 3-oxoadipate:NADP+ oxidoreductase (EC 1.3.1.32), encoded by OCPOBL_13455. KEGG R02989; MetaNetX MNXR107872.
- H+ + NADH + 5-Methylmaleylacetate => NAD + 2-Methyl-3-oxoadipate in the cytosol. maleylacetate reductase (EC 1.3.1.32), encoded by OCPOBL_13455.